Pathway: Carbon metabolism - Nibricoccus aquaticus HZ-65
KEGG pathway vbh01200
Organism: Nibricoccus aquaticus HZ-65 (Prokaryotes > Bacteria > Verrucomicrobiota > Nibricoccus)
Genes are placed on KEGG's reference pathway by orthology. The organism may not use every step.
Class: Pathway map

Pentose phosphate pathway (Pentose phosphate cycle) (module M00004, complete in this genome)
1. beta-D-Glucose 6-phosphate => D-Glucono-1,5-lactone 6-phosphate. beta-D-Glucose 6-phosphate + NADP+ <=> D-Glucono-1,5-lactone 6-phosphate + NADPH + H+ (R02736, EC 1.1.1.363, 1.1.1.49). Catalysed by glucose-6-phosphate 1-dehydrogenase: zwf (CMV30_01060). Alternatively: beta-D-Glucose 6-phosphate + NAD+ <=> D-Glucono-1,5-lactone 6-phosphate + NADH + H+ (R10907, EC 1.1.1.363). Catalysed by glucose-6-phosphate 1-dehydrogenase: zwf.
2. D-Glucono-1,5-lactone 6-phosphate => 6-Phospho-D-gluconate. D-Glucono-1,5-lactone 6-phosphate + H2O <=> 6-Phospho-D-gluconate (R02035, EC 3.1.1.31). Catalysed by 6-phosphogluconolactonase: CMV30_05755.
3. 6-Phospho-D-gluconate => D-Ribulose 5-phosphate. 6-Phospho-D-gluconate + NADP+ <=> D-Ribulose 5-phosphate + CO2 + NADPH + H+ (R01528, EC 1.1.1.44). Catalysed by 6-phosphogluconate dehydrogenase: CMV30_07045. Alternatively: 6-Phospho-D-gluconate + NAD+ <=> D-Ribulose 5-phosphate + CO2 + NADH + H+ (R10221, EC 1.1.1.343). Catalysed by 6-phosphogluconate dehydrogenase: CMV30_07045.
4. D-Ribulose 5-phosphate <=> D-Xylulose 5-phosphate (R01529, EC 5.1.3.1). Catalysed by ribulose-phosphate 3-epimerase: rpe (CMV30_02465), CMV30_12625.
5. From the product of step 3: D-Ribulose 5-phosphate <=> D-Ribose 5-phosphate. D-Ribose 5-phosphate <=> D-Ribulose 5-phosphate (R01056, EC 5.3.1.6). Catalysed by ribose 5-phosphate isomerase B: rpiB (CMV30_01545).
6. D-Ribose 5-phosphate + D-Xylulose 5-phosphate <=> Sedoheptulose 7-phosphate + D-Glyceraldehyde 3-phosphate. Sedoheptulose 7-phosphate + D-Glyceraldehyde 3-phosphate <=> D-Ribose 5-phosphate + D-Xylulose 5-phosphate (R01641, EC 2.2.1.1). Catalysed by transketolase: CMV30_04820, CMV30_04825, tkt (CMV30_14860).
7. Sedoheptulose 7-phosphate + D-Glyceraldehyde 3-phosphate <=> D-Erythrose 4-phosphate + D-Fructose 6-phosphate (R08575, EC 2.2.1.2). Catalysed by transaldolase: tal (CMV30_08805).
8. D-Erythrose 4-phosphate + D-Xylulose 5-phosphate <=> D-Fructose 6-phosphate + D-Glyceraldehyde 3-phosphate. D-Fructose 6-phosphate + D-Glyceraldehyde 3-phosphate <=> D-Erythrose 4-phosphate + D-Xylulose 5-phosphate (R01067, EC 2.2.1.1). Catalysed by transketolase: CMV30_04820, CMV30_04825, tkt.
9. D-Fructose 6-phosphate <=> alpha-D-Glucose 6-phosphate. alpha-D-Glucose 6-phosphate <=> D-Fructose 6-phosphate (R13199, EC 5.3.1.9). Catalysed by glucose-6-phosphate isomerase: pgi (CMV30_01840).
10. alpha-D-Glucose 6-phosphate <=> beta-D-Glucose 6-phosphate (R02739, EC 5.3.1.9). Catalysed by glucose-6-phosphate isomerase: pgi.

Glycolysis (Embden-Meyerhof pathway), glucose => pyruvate (module M00001, complete in this genome)
1. alpha-D-Glucose => alpha-D-Glucose 6-phosphate. ATP + alpha-D-Glucose <=> ADP + alpha-D-Glucose 6-phosphate (R01786, EC 2.7.1.2). Catalysed by glucokinase: CMV30_14415. Alternatively: Polyphosphate + alpha-D-Glucose <=> Polyphosphate + alpha-D-Glucose 6-phosphate (R02189, EC 2.7.1.63). Catalysed by polyphosphate glucokinase: CMV30_04315.
2. alpha-D-Glucose 6-phosphate <=> D-Fructose 6-phosphate. Reaction R13199 (pgi), as in step 9 of module M00004.
3. D-Fructose 6-phosphate => D-Fructose 1,6-bisphosphate. ATP + D-Fructose 6-phosphate <=> ADP + D-Fructose 1,6-bisphosphate (R00756, EC 2.7.1.11). Catalysed by 6-phosphofructokinase 1: CMV30_17455; ATP-dependent phosphofructokinase / diphosphate-dependent phosphofructokinase: CMV30_09520.
4. D-Fructose 1,6-bisphosphate <=> Glycerone phosphate + D-Glyceraldehyde 3-phosphate (R01068, EC 4.1.2.13). Catalysed by fructose-bisphosphate aldolase, class II: CMV30_00830.
5. Glycerone phosphate <=> D-Glyceraldehyde 3-phosphate. D-Glyceraldehyde 3-phosphate <=> Glycerone phosphate (R01015, EC 5.3.1.1). Catalysed by triosephosphate isomerase (TIM): CMV30_05110.
6. D-Glyceraldehyde 3-phosphate <=> 3-Phospho-D-glyceroyl phosphate. D-Glyceraldehyde 3-phosphate + Orthophosphate + NAD+ <=> 3-Phospho-D-glyceroyl phosphate + NADH + H+ (R01061, EC 1.2.1.12). Catalysed by glyceraldehyde 3-phosphate dehydrogenase (phosphorylating): gap (CMV30_05120).
7. 3-Phospho-D-glyceroyl phosphate <=> 3-Phospho-D-glycerate. ATP + 3-Phospho-D-glycerate <=> ADP + 3-Phospho-D-glyceroyl phosphate (R01512, EC 2.7.2.3). Catalysed by phosphoglycerate kinase: pgk (CMV30_05115).
8. 3-Phospho-D-glycerate <=> 2-Phospho-D-glycerate. 2-Phospho-D-glycerate <=> 3-Phospho-D-glycerate (R01518, EC 5.4.2.12). Catalysed by 2,3-bisphosphoglycerate-independent phosphoglycerate mutase: CMV30_15450.
9. 2-Phospho-D-glycerate <=> Phosphoenolpyruvate. 2-Phospho-D-glycerate <=> Phosphoenolpyruvate + H2O (R00658, EC 4.2.1.11). Catalysed by enolase 1/2/3: CMV30_17020.
10. Phosphoenolpyruvate => Pyruvate. ATP + Pyruvate <=> ADP + Phosphoenolpyruvate (R00200, EC 2.7.1.40). Catalysed by pyruvate kinase: pyk (CMV30_10495).

Citrate cycle (TCA cycle, Krebs cycle) (module M00009, complete in this genome)
1. Acetyl-CoA + Oxaloacetate <=> Citrate. Citrate + CoA <=> Acetyl-CoA + H2O + Oxaloacetate (R00351, EC 2.3.3.1). Catalysed by citrate synthase: gltA (CMV30_07650).
2. Citrate => Isocitrate. Citrate <=> cis-Aconitate + H2O (R01325, EC 4.2.1.3). Catalysed by aconitate hydratase: acnA (CMV30_03475). Then: Isocitrate <=> cis-Aconitate + H2O (R01900, EC 4.2.1.3). Catalysed by aconitate hydratase: acnA. Alternatively: Citrate <=> Isocitrate (R01324, EC 4.2.1.3). Catalysed by aconitate hydratase: acnA.
3. Isocitrate => 2-Oxoglutarate. Isocitrate + NADP+ <=> Oxalosuccinate + NADPH + H+ (R01899, EC 1.1.1.42). Catalysed by isocitrate dehydrogenase: CMV30_17490. Then: Oxalosuccinate <=> 2-Oxoglutarate + CO2 (R00268, EC 1.1.1.42). Catalysed by isocitrate dehydrogenase: CMV30_17490. Alternatively: Isocitrate + NADP+ <=> 2-Oxoglutarate + CO2 + NADPH + H+ (R00267, EC 1.1.1.42). Catalysed by isocitrate dehydrogenase: CMV30_17490.
4. 2-Oxoglutarate + Enzyme N6-(lipoyl)lysine => [Dihydrolipoyllysine-residue succinyltransferase] S-succinyldihydrolipoyllysine. 2-Oxoglutarate + Thiamin diphosphate <=> 3-Carboxy-1-hydroxypropyl-ThPP + CO2 (R00621, EC 1.2.4.2). Catalysed by 2-oxoglutarate dehydrogenase E1 component: CMV30_01950. Then: 3-Carboxy-1-hydroxypropyl-ThPP + Enzyme N6-(lipoyl)lysine <=> [Dihydrolipoyllysine-residue succinyltransferase] S-succinyldihydrolipoyllysine + Thiamin diphosphate (R03316, EC 1.2.4.2). Catalysed by 2-oxoglutarate dehydrogenase E1 component: CMV30_01950. Alternatively: 2-Oxoglutarate + Enzyme N6-(lipoyl)lysine <=> [Dihydrolipoyllysine-residue succinyltransferase] S-succinyldihydrolipoyllysine + CO2 (R01700, EC 1.2.4.2). Catalysed by 2-oxoglutarate dehydrogenase E1 component: CMV30_01950.
5. [Dihydrolipoyllysine-residue succinyltransferase] S-succinyldihydrolipoyllysine => Succinyl-CoA + Enzyme N6-(dihydrolipoyl)lysine. Succinyl-CoA + Enzyme N6-(dihydrolipoyl)lysine <=> CoA + [Dihydrolipoyllysine-residue succinyltransferase] S-succinyldihydrolipoyllysine (R02570, EC 2.3.1.61). Catalysed by 2-oxoglutarate dehydrogenase E2 component (dihydrolipoamide succinyltransferase): CMV30_01955.
6. Enzyme N6-(dihydrolipoyl)lysine => Enzyme N6-(lipoyl)lysine. Enzyme N6-(dihydrolipoyl)lysine + NAD+ <=> Enzyme N6-(lipoyl)lysine + NADH + H+ (R07618, EC 1.8.1.4). Catalysed by dihydrolipoyl dehydrogenase: lpdA (CMV30_01960), lpdA (CMV30_17065).
7. Succinyl-CoA <=> Succinate. ATP + Succinate + CoA <=> ADP + Orthophosphate + Succinyl-CoA (R00405, EC 6.2.1.5). Catalysed by succinyl-CoA synthetase alpha subunit: CMV30_14545; succinyl-CoA synthetase beta subunit: CMV30_14550.
8. Succinate <=> Fumarate. Quinone + Succinate <=> Hydroquinone + Fumarate (R02164, EC 1.3.5.1). Catalysed by succinate dehydrogenase flavoprotein subunit: sdhA (CMV30_06445); succinate dehydrogenase iron-sulfur subunit: CMV30_06455; succinate dehydrogenase cytochrome b subunit: CMV30_06440.
9. Fumarate <=> (S)-Malate. (S)-Malate <=> Fumarate + H2O (R01082, EC 4.2.1.2). Catalysed by fumarate hydratase, class I: CMV30_13990; fumarate hydratase, class II: aspA (CMV30_05260).
10. (S)-Malate => Oxaloacetate. (S)-Malate + NAD+ <=> Oxaloacetate + NADH + H+ (R00342, EC 1.1.1.37). Catalysed by malate dehydrogenase: CMV30_10350. Alternatively: (S)-Malate + Quinone <=> Oxaloacetate + Hydroquinone (R00361, EC 1.1.5.4). Catalysed by malate dehydrogenase (quinone): mqo (CMV30_07770).

Glycine cleavage system (module M00621, complete in this genome)
1. Glycine + Lipoylprotein <=> [Protein]-S8-aminomethyldihydrolipoyllysine + CO2 (R03425, EC 1.4.4.2). Catalysed by glycine cleavage system P protein (glycine dehydrogenase): gcvP (CMV30_10875).
2. [Protein]-S8-aminomethyldihydrolipoyllysine + Tetrahydrofolate <=> Dihydrolipoylprotein + 5,10-Methylenetetrahydrofolate + Ammonia (R04125, EC 2.1.2.10). Catalysed by glycine cleavage system T protein (aminomethyltransferase): gcvT (CMV30_17695).
3. Dihydrolipoylprotein => Lipoylprotein. Dihydrolipoylprotein + NAD+ <=> Lipoylprotein + NADH + H+ (R03815, EC 1.8.1.4). Catalysed by dihydrolipoyl dehydrogenase: lpdA.
4. From the substrate of step 2: Glycine + Tetrahydrofolate => Ammonia + 5,10-Methylenetetrahydrofolate. Glycine + Tetrahydrofolate + NAD+ <=> 5,10-Methylenetetrahydrofolate + Ammonia + CO2 + NADH + H+ (R01221, EC 1.4.1.27). Catalysed by glycine cleavage system P protein (glycine dehydrogenase): gcvP; dihydrolipoyl dehydrogenase: lpdA; glycine cleavage system T protein (aminomethyltransferase): gcvT; glycine cleavage system H protein: gcvH (CMV30_17700).

Pyruvate oxidation, pyruvate => acetyl-CoA (module M00307, complete in this genome)
1. Pyruvate + Thiamin diphosphate => 2-(alpha-Hydroxyethyl)thiamine diphosphate. Pyruvate + Thiamin diphosphate <=> 2-(alpha-Hydroxyethyl)thiamine diphosphate + CO2 (R00014, EC 1.2.4.1). Catalysed by pyruvate dehydrogenase E1 component subunit alpha: pdhA (CMV30_00075); pyruvate dehydrogenase E1 component subunit beta: CMV30_00080.
2. 2-(alpha-Hydroxyethyl)thiamine diphosphate + Enzyme N6-(lipoyl)lysine <=> [Dihydrolipoyllysine-residue acetyltransferase] S-acetyldihydrolipoyllysine + Thiamin diphosphate (R03270, EC 1.2.4.1). Catalysed by pyruvate dehydrogenase E1 component subunit alpha: pdhA; pyruvate dehydrogenase E1 component subunit beta: CMV30_00080.
3. [Dihydrolipoyllysine-residue acetyltransferase] S-acetyldihydrolipoyllysine => Acetyl-CoA + Enzyme N6-(dihydrolipoyl)lysine. Acetyl-CoA + Enzyme N6-(dihydrolipoyl)lysine <=> CoA + [Dihydrolipoyllysine-residue acetyltransferase] S-acetyldihydrolipoyllysine (R02569, EC 2.3.1.12). Catalysed by pyruvate dehydrogenase E2 component (dihydrolipoyllysine-residue acetyltransferase): CMV30_00085.
Alternative to steps 1-3: Pyruvate => Acetyl-CoA. Pyruvate + CoA + NAD+ <=> Acetyl-CoA + CO2 + NADH + H+ (R00209, EC 1.2.1.104). Catalysed by pyruvate dehydrogenase E1 component subunit alpha: pdhA; pyruvate dehydrogenase E1 component subunit beta: CMV30_00080; dihydrolipoyl dehydrogenase: lpdA; pyruvate dehydrogenase E2 component (dihydrolipoyllysine-residue acetyltransferase): CMV30_00085. Alternatively: 2 Reduced ferredoxin + Acetyl-CoA + CO2 + 2 H+ <=> 2 Oxidized ferredoxin + Pyruvate + CoA (R01196, EC 1.2.7.1). Catalysed by pyruvate-ferredoxin/flavodoxin oxidoreductase: nifJ (CMV30_18240). Alternatively: Pyruvate + CoA + Oxidized flavodoxin <=> Acetyl-CoA + CO2 + Reduced flavodoxin (R10866, EC 1.2.8.1). Catalysed by pyruvate-ferredoxin/flavodoxin oxidoreductase: nifJ.
4. Enzyme N6-(dihydrolipoyl)lysine => Enzyme N6-(lipoyl)lysine. Reaction R07618 (lpdA), as in step 6 of module M00009.

Cysteine biosynthesis, serine => cysteine (module M00021, complete in this genome)
1. L-Serine => O-Acetyl-L-serine. L-Serine + Acetyl-CoA <=> O-Acetyl-L-serine + CoA (R00586, EC 2.3.1.30). Catalysed by serine O-acetyltransferase: CMV30_02160.
2. O-Acetyl-L-serine + Hydrogen sulfide => L-Cysteine. O-Acetyl-L-serine + Hydrogen sulfide <=> L-Cysteine + Acetate (R00897, EC 2.5.1.47). Catalysed by cysteine synthase: cysK (CMV30_01730), cysK (CMV30_15195).

Reductive citrate cycle (Arnon-Buchanan cycle) (module M00173, partly present)
1. Acetyl-CoA <=> Pyruvate. Reaction R01196 (nifJ), as in the alternative to steps 1-3 of module M00307. Alternatively: Reaction R10866 (nifJ), as in the alternative to steps 1-3 of module M00307.
2. Pyruvate => Phosphoenolpyruvate. ATP + Pyruvate + Orthophosphate <=> AMP + Phosphoenolpyruvate + Diphosphate (R00206, EC 2.7.9.1). Catalysed by pyruvate, orthophosphate dikinase: CMV30_10330.
3. Phosphoenolpyruvate => Oxaloacetate. Orthophosphate + Oxaloacetate <=> H2O + Phosphoenolpyruvate + CO2 (R00345, EC 4.1.1.31). Catalysed by phosphoenolpyruvate carboxylase: CMV30_17295.
Alternative to steps 2-3: Pyruvate => Oxaloacetate. ATP + Pyruvate + HCO3- <=> ADP + Orthophosphate + Oxaloacetate (R00344, EC 6.4.1.1). Catalysed by pyruvate carboxylase: CMV30_07995.
4. Oxaloacetate <=> (S)-Malate. Reaction R00342 (CMV30_10350), as in step 10 of module M00009.
5. (S)-Malate <=> Fumarate. Reaction R01082 (CMV30_13990, aspA), as in step 9 of module M00009.
6. Fumarate <=> Succinate. Reaction R02164 (sdhA, CMV30_06455, CMV30_06440), as in step 8 of module M00009.
7. Succinate <=> Succinyl-CoA. Reaction R00405 (CMV30_14545, CMV30_14550), as in step 7 of module M00009.
8. Succinyl-CoA <=> 2-Oxoglutarate. Reaction R01197. No gene is listed for this step.
9. 2-Oxoglutarate <=> Isocitrate. Reaction R00267 (CMV30_17490), as in step 3 of module M00009.
10. Isocitrate => cis-Aconitate. Reaction R01900 (acnA), as in step 2 of module M00009.
11. cis-Aconitate => Citrate. Reaction R01325 (acnA), as in step 2 of module M00009.
12. Citrate => (3S)-Citryl-CoA. Reaction R01322. No gene is listed for this step.
13. (3S)-Citryl-CoA => Oxaloacetate + Acetyl-CoA. Reaction R00354. No gene is listed for this step.

Semi-phosphorylative Entner-Doudoroff pathway, gluconate => glycerate-3P (module M00308, partly present)
1. D-Gluconic acid => 2-Dehydro-3-deoxy-D-gluconate. Reaction R01538. No gene is listed for this step.
2. 2-Dehydro-3-deoxy-D-gluconate => 2-Dehydro-3-deoxy-6-phospho-D-gluconate. ATP + 2-Dehydro-3-deoxy-D-gluconate <=> ADP + 2-Dehydro-3-deoxy-6-phospho-D-gluconate (R01541, EC 2.7.1.45). Catalysed by 2-dehydro-3-deoxygluconokinase: CMV30_02370.
3. 2-Dehydro-3-deoxy-6-phospho-D-gluconate <=> D-Glyceraldehyde 3-phosphate + Pyruvate (R05605, EC 4.1.2.14). Catalysed by 2-dehydro-3-deoxyphosphogluconate aldolase / (4S)-4-hydroxy-2-oxoglutarate aldolase: CMV30_11810.
4. D-Glyceraldehyde 3-phosphate <=> 3-Phospho-D-glyceroyl phosphate. Reaction R01061 (gap), as in step 6 of module M00001.
5. 3-Phospho-D-glyceroyl phosphate <=> 3-Phospho-D-glycerate. Reaction R01512 (pgk), as in step 7 of module M00001.

Serine biosynthesis, glycerate-3P => serine (module M00020, partly present)
1. 3-Phospho-D-glycerate => 3-Phosphonooxypyruvate. 3-Phospho-D-glycerate + NAD+ <=> 3-Phosphonooxypyruvate + NADH + H+ (R01513, EC 1.1.1.95). Catalysed by D-3-phosphoglycerate dehydrogenase / 2-oxoglutarate reductase: CMV30_15820, CMV30_16035.
2. 3-Phosphonooxypyruvate => O-Phospho-L-serine. Reaction R04173. No gene is listed for this step.
3. O-Phospho-L-serine => L-Serine. O-Phospho-L-serine + H2O <=> L-Serine + Orthophosphate (R00582, EC 3.1.3.3). Catalysed by phosphoserine phosphatase: CMV30_18930.

Further reactions
Acetyl-CoA => Malonyl-CoA. ATP + Acetyl-CoA + HCO3- <=> ADP + Orthophosphate + Malonyl-CoA (R00742, EC 6.4.1.2). Catalysed by acetyl-CoA carboxylase, biotin carboxylase subunit: accC (CMV30_10090); acetyl-CoA carboxylase carboxyl transferase subunit alpha: CMV30_14335; acetyl-CoA carboxylase carboxyl transferase subunit beta: CMV30_16205; acetyl-CoA carboxylase biotin carboxyl carrier protein: accB (CMV30_10095).
D-Erythrose 4-phosphate + Glycerone phosphate => Sedoheptulose 1,7-bisphosphate. Sedoheptulose 1,7-bisphosphate <=> Glycerone phosphate + D-Erythrose 4-phosphate (R01829, EC 4.1.2.13). Catalysed by fructose-bisphosphate aldolase, class II: CMV30_00830.
Hydrogen peroxide => Oxygen. 2 Hydrogen peroxide <=> Oxygen + 2 H2O (R00009, EC 1.11.1.6). Catalysed by catalase: CMV30_15460.
Glycine => L-Serine. 5,10-Methylenetetrahydrofolate + Glycine + H2O <=> Tetrahydrofolate + L-Serine (R00945, EC 2.1.2.1). Catalysed by glycine hydroxymethyltransferase: CMV30_04035.
Acetyl phosphate <=> Acetyl-CoA. Acetyl-CoA + Orthophosphate <=> CoA + Acetyl phosphate (R00230, EC 2.3.1.8). Catalysed by phosphate acetyltransferase: CMV30_13880.
Acetate => Acetyl-CoA. ATP + Acetate + CoA <=> AMP + Diphosphate + Acetyl-CoA (R00235, EC 6.2.1.1). Catalysed by acetyl-CoA synthetase: acs (CMV30_01100).
10-Formyltetrahydrofolate => 5,10-Methenyltetrahydrofolate. 5,10-Methenyltetrahydrofolate + H2O <=> 10-Formyltetrahydrofolate + H+ (R01655, EC 3.5.4.9). Catalysed by methylenetetrahydrofolate dehydrogenase (NADP+) / methenyltetrahydrofolate cyclohydrolase: CMV30_16365.
5,10-Methenyltetrahydrofolate => 5,10-Methylenetetrahydrofolate. 5,10-Methylenetetrahydrofolate + NADP+ <=> 5,10-Methenyltetrahydrofolate + NADPH (R01220, EC 1.5.1.5). Catalysed by methylenetetrahydrofolate dehydrogenase (NADP+) / methenyltetrahydrofolate cyclohydrolase: CMV30_16365.
5,10-Methylenetetrahydrofolate => 5-Methyltetrahydrofolate. 5-Methyltetrahydrofolate + NAD+ <=> 5,10-Methylenetetrahydrofolate + NADH + H+ (R07168, EC 1.5.1.54). Catalysed by methylenetetrahydrofolate reductase (NADH): metF (CMV30_04060).
D-Ribose 5-phosphate <=> 5-Phospho-alpha-D-ribose 1-diphosphate. ATP + D-Ribose 5-phosphate <=> AMP + 5-Phospho-alpha-D-ribose 1-diphosphate (R01049, EC 2.7.6.1). Catalysed by ribose-phosphate pyrophosphokinase: CMV30_13080.
2-Oxoglutarate <=> L-Glutamate. L-Glutamate + NADP+ + H2O <=> 2-Oxoglutarate + Ammonia + NADPH + H+ (R00248, EC 1.4.1.3). Catalysed by glutamate dehydrogenase (NAD(P)+): CMV30_02500.
(Z)-But-2-ene-1,2,3-tricarboxylate <=> (2S,3R)-3-Hydroxybutane-1,2,3-tricarboxylate. (2S,3R)-3-Hydroxybutane-1,2,3-tricarboxylate <=> (Z)-But-2-ene-1,2,3-tricarboxylate + H2O (R04425, EC 4.2.1.99). Catalysed by aconitate hydratase A / 2-methylisocitrate dehydratase: acnA.
Crotonoyl-CoA => Butanoyl-CoA. Butanoyl-CoA + NAD+ <=> Crotonoyl-CoA + NADH + H+ (R01171, EC 1.3.1.44). Catalysed by enoyl-[acyl-carrier protein] reductase / trans-2-enoyl-CoA reductase (NAD+): CMV30_15980.
2-Oxoglutarate => Succinyl-CoA. 2-Oxoglutarate + CoA + NAD+ <=> Succinyl-CoA + CO2 + NADH + H+ (R08549, EC 1.2.1.105). Catalysed by 2-oxoglutarate dehydrogenase E1 component: CMV30_01950; dihydrolipoyl dehydrogenase: lpdA; 2-oxoglutarate dehydrogenase E2 component (dihydrolipoamide succinyltransferase): CMV30_01955.
alpha-D-Glucose 6-phosphate <=> beta-D-Fructose 6-phosphate (R02740, EC 5.3.1.9). Catalysed by glucose-6-phosphate isomerase: pgi.
L-Serine => Ammonia + Pyruvate. L-Serine <=> Pyruvate + Ammonia (R00220, EC 4.3.1.19). Catalysed by threonine dehydratase: CMV30_10375, CMV30_11870.
Formate => CO2. Formate + NAD+ <=> H+ + CO2 + NADH (R00519, EC 1.17.1.9). Catalysed by formate dehydrogenase iron-sulfur subunit: CMV30_00420.
D-Gluconic acid => 6-Phospho-D-gluconate. ATP + D-Gluconic acid <=> ADP + 6-Phospho-D-gluconate (R01737, EC 2.7.1.12). Catalysed by gluconokinase: CMV30_08100.
Links beta-D-Glucose and D-Glucono-1,5-lactone. beta-D-Glucose + NAD+ <=> D-Glucono-1,5-lactone + NADH + H+ (R01520, EC 1.1.1.47). Catalysed by glucose 1-dehydrogenase: CMV30_18595.
Links beta-D-Glucose and D-Glucono-1,5-lactone. beta-D-Glucose + NADP+ <=> D-Glucono-1,5-lactone + NADPH + H+ (R01521, EC 1.1.1.47). Catalysed by glucose 1-dehydrogenase: CMV30_18595.

Modules complete in this genome
Cysteine biosynthesis, serine => cysteine (M00021)
Citrate cycle, first carbon oxidation, oxaloacetate => 2-oxoglutarate (M00010)
Citrate cycle, second carbon oxidation, 2-oxoglutarate => oxaloacetate (M00011)
Glycolysis, core module involving three-carbon compounds (M00002)
Pentose phosphate pathway (Pentose phosphate cycle) (M00004)
PRPP biosynthesis, ribose-5P => PRPP (M00005)
Pentose phosphate pathway, oxidative phase, glucose-6P => ribulose-5P (M00006)
Glycolysis (Embden-Meyerhof pathway), glucose => pyruvate (M00001)
Pentose phosphate pathway, non-oxidative phase, fructose-6P => ribose-5P (M00007)
Citrate cycle (TCA cycle, Krebs cycle) (M00009)
Glycine cleavage system (M00621)
CAM (Crassulacean acid metabolism), dark (M00168)
Pyruvate oxidation, pyruvate => acetyl-CoA (M00307)
